Model Exported from COBRA Toolbox (emilpaulitz/PCM): MetaCyc:Calvin-Benson-Bassham cycle
Organism: an organism or community that the file does not name
11 reactions and 22 genes.

- H2O, water + Fructose 1,6-bisphosphate => Orthophosphate + 2 H+, proton + D-Fructose 6-phosphate in the chloroplast. D-Fructose-1,6-bisphosphate 1-phosphohydrolase (EC 3.1.3.11), encoded by Lj1g3v3438870.1.
- NADPH + H+, proton + 3-Phospho-D-glyceroyl phosphate => NADP+ + Orthophosphate + Glyceraldehyde 3-phosphate in the chloroplast. D-glyceraldehyde-3-phosphate:NADP+ oxidoreductase (phosphorylating) (EC 1.2.1.13, 1.2.1.59), encoded by ((Lj1g3v3385810.2 or Lj1g3v3943580.1) and Lj1g3v3385810.2) or (Lj1g3v3385810.2 and (Lj1g3v3385810.2 or Lj1g3v3943580.1)).
- Glyceraldehyde 3-phosphate <=> Dihydroxyacetone phosphate in the chloroplast. D-glyceraldehyde-3-phosphate aldose-ketose-isomerase (EC 5.3.1.1), encoded by Lj1g3v4668040.1.
- Fructose 1,6-bisphosphate <=> 4 H+, proton + Dihydroxyacetone phosphate + Glyceraldehyde 3-phosphate in the chloroplast. D-fructose-1,6-bisphosphate D-glyceraldehyde-3-phosphate-lyase (glycerone-phosphate-forming) (EC 4.1.2.13), encoded by Lj3g3v3386710.1 or Lj4g3v1683080.1 or Lj5g3v2169570.1.
- D-Fructose 6-phosphate + Glyceraldehyde 3-phosphate <=> 2 H+, proton + Xylulose 5-phosphate + Erythrose 4-phosphate in the chloroplast. D-Fructose 6-phosphate:D-glyceraldehyde-3-phosphate glycolaldehyde transferase (EC 2.2.1.1), encoded by Lj3g3v2737470.1 or Lj5g3v2292500.1.
- Ribulose 5-phosphate <=> Xylulose 5-phosphate in the chloroplast. D-Ribulose-5-phosphate 3-epimerase (EC 5.1.3.1), encoded by Lj4g3v1658720.1.
- Sedoheptulose 1,7-bisphosphate <=> Dihydroxyacetone phosphate + Erythrose 4-phosphate in the chloroplast. sedoheptulose 1,7-bisphosphate D-glyceraldehyde-3-phosphate-lyase (EC 4.1.2.13), encoded by Lj3g3v3386710.1 or Lj4g3v1683080.1 or Lj5g3v2169570.1.
- H2O, water + Sedoheptulose 1,7-bisphosphate => Orthophosphate + Sedoheptulose 7-phosphate in the chloroplast. Sedoheptulose 1,7-bisphosphate 1-phosphohydrolase (EC 3.1.3.11, 3.1.3.37), encoded by Lj1g3v3438870.1.
- Adenosine 5-triphosphate + Ribulose 5-phosphate => Adenosine 5-diphosphate + H+, proton + Ribulose 1,5-bisphosphate in the chloroplast. Ru5P kinase (EC 2.7.1.19), encoded by Lj2g3v1536250.1. KEGG R01523.
- Adenosine 5-triphosphate + 3-Phosphoglycerate <=> Adenosine 5-diphosphate + 3-Phospho-D-glyceroyl phosphate in the chloroplast. ATP:3-phospho-D-glycerate 1-phosphotransferase (EC 2.7.2.3), encoded by Lj3g3v0950490.1 or Lj3g3v0950490.2 or Lj3g3v0950510.2.
- H2O, water + CO2, carbon dioxide + Ribulose 1,5-bisphosphate => 2 H+, proton + 2 3-Phosphoglycerate + rubisco carboxylation/oxygenation constraint in the chloroplast. RuBisCO (EC 4.1.1.39), encoded by ((Lj0g3v0054319.1 or Ljchlorog3v0000040.1 or Ljmitog3v0000680.1 or lcl_NC_002694.1_prot_NP_084780.1_3) and At1g67090) or ((Lj0g3v0054319.1 or Ljchlorog3v0000040.1 or Ljmitog3v0000680.1 or lcl_NC_002694.1_prot_NP_084780.1_3) and At5g38410) or ((Lj0g3v0054319.1 or Ljchlorog3v0000040.1 or Ljmitog3v0000680.1 or lcl_NC_002694.1_prot_NP_084780.1_3) and At5g38420) or ((Lj0g3v0054319.1 or Ljchlorog3v0000040.1 or Ljmitog3v0000680.1 or lcl_NC_002694.1_prot_NP_084780.1_3) and At5g38430). KEGG R00024.

Genes: Lj1g3v3438870.1, Lj1g3v4668040.1, Lj1g3v3385810.2, Lj1g3v3943580.1, Lj3g3v2737470.1, Lj5g3v2292500.1, Lj3g3v3386710.1, Lj4g3v1683080.1, Lj5g3v2169570.1, Lj3g3v0950490.1, Lj3g3v0950490.2, Lj3g3v0950510.2, Lj4g3v1658720.1, Lj0g3v0054319.1, Ljchlorog3v0000040.1, Ljmitog3v0000680.1, lcl_NC_002694.1_prot_NP_084780.1_3, At1g67090, At5g38410, At5g38420, At5g38430, Lj2g3v1536250.1